One subsystem of Generated by homology with MetaCyc database (JunGeng/Microbiota-D3), a genome-scale metabolic model of Bilophila wadsworthia ATCC 49260: 3 reactions and 3 genes.

1. fumarase;fumarate hydratase;fumarase C;fumarase A;fumarase B, EC 4.2.1.2
   (S)-malate <-> fumarate + H2O  (system)
   Genes: WP_005026124.1 or WP_029434958.1

2. citrate hydro-lyase;citrate dehydratase;citrate hydro-lyase (cis-aconitate-forming);aconitase;aconitate hydratase;Cytoplasmic aconitate hydratase
   citrate <-> cis-aconitate + H2O  (system)
   Genes: WP_029436321.1

3. D-threo-isocitrate hydro-lyase (cis-aconitate-forming);aconitate hydratase;aconitase
   cis-aconitate + H2O <-> D-threo-isocitrate  (system)
   Genes: WP_029436321.1

Genes: WP_005026124.1, WP_029434958.1, WP_029436321.1

Subsystem: TCA cycle VII (acetate-producers)